A KEGG organism pathway
Organism: Ehrlichia chaffeensis Arkansas (Prokaryotes > Bacteria > Alphaproteobacteria > Ehrlichia)
Derived from the reference map by orthology, which does not show that the pathway is active here.

Reactions
  L-Aspartate => 4-Phospho-L-aspartate. ATP + L-Aspartate <=> ADP + 4-Phospho-L-aspartate (R00480, EC 2.7.2.4). Catalysed by aspartate kinase: ECH_1001.
  4-Phospho-L-aspartate => L-Aspartate 4-semialdehyde. L-Aspartate 4-semialdehyde + Orthophosphate + NADP+ <=> 4-Phospho-L-aspartate + NADPH + H+ (R02291, EC 1.2.1.11). Catalysed by aspartate-semialdehyde dehydrogenase: asd (ECH_0016).
  Glycine <=> L-Serine. 5,10-Methylenetetrahydrofolate + Glycine + H2O <=> Tetrahydrofolate + L-Serine (R00945, EC 2.1.2.1). Catalysed by glycine hydroxymethyltransferase: glyA (ECH_0311).
  Dihydrolipoylprotein => Lipoylprotein. Dihydrolipoylprotein + NAD+ <=> Lipoylprotein + NADH + H+ (R03815, EC 1.8.1.4). Catalysed by dihydrolipoyl dehydrogenase: lpdA-1 (ECH_0509), lpdA-2 (ECH_0992).
  Glycine => 5-Aminolevulinate. Succinyl-CoA + Glycine <=> 5-Aminolevulinate + CoA + CO2 (R00830, EC 2.3.1.37). Catalysed by 5-aminolevulinate synthase: hemA (ECH_0092).
  L-Serine => Phosphatidylserine. CDP-diacylglycerol + L-Serine <=> CMP + Phosphatidylserine (R01800, EC 2.7.8.8). Catalysed by CDP-diacylglycerol---serine O-phosphatidyltransferase: ECH_0780.
  2-Phospho-D-glycerate <=> 3-Phospho-D-glycerate (R01518, EC 5.4.2.12). Catalysed by 2,3-bisphosphoglycerate-independent phosphoglycerate mutase: gpmI (ECH_0505).

This pathway is Glycine, serine and threonine metabolism - Ehrlichia chaffeensis Arkansas.
KEGG pathway ech00260
Class: Metabolism > Amino acid metabolism

Serine is derived from 3-phospho-D-glycerate, an intermediate of glycolysis, and glycine is derived from serine. Threonine is an essential amino acid, which animals cannot synthesize. In bacteria and plants, threonine is derived from aspartate.
